Path2Models BMID000000142105: Alanine, aspartate and glutamate metabolism
Organism: Acidovorax sp. KKS102
29 reactions and 30 genes.
The model assigns no subsystems; reactions are grouped by the KEGG pathway of their KEGG reaction, so a group may be only a fragment of its pathway. Arrows are two-way because the pipeline did not curate directions.

reaction | equation | compartment | EC | gene rule | PMID
5-phosphoribosylamine:diphosphate phospho-alpha-D-ribosyltransferase (glutamate-amidating) | H2O + L-glutamine zwitterion + 5-phosphoribosyl diphosphate <=> diphosphate(3-) + 5-phosphonato-D-ribosylaminium(1-) + L-glutamate | intracellular | 2.4.2.14 | C380_13765 | -
hydrogen-carbonate:L-glutamine amido-ligase (ADP-forming, carbamate-phosphorylating) | H2O + 2 ATP + L-glutamine zwitterion + bicarbonate <=> 2 H(+) + carbamoyl phosphate(2-) + 2 ADP + L-glutamate + phosphate | intracellular | 6.3.5.5 | C380_09180 or C380_09185 | -
carbamoyl-phosphate:L-aspartate carbamoyltransferase | H(+) + N-carbamoyl-L-aspartate(2-) + phosphate <=> carbamoyl phosphate(2-) + L-aspartate(1-) | intracellular | 2.1.3.2 | C380_19620 | -
IMP:L-aspartate ligase (GDP-forming) | H(+) + IMP(2-) + L-aspartate(1-) + GTP <=> 2 H(+) + GDP(2-) + N(6)-(1,2-dicarboxylatoethyl)-AMP(4-) + phosphate | intracellular | 6.3.4.4 | C380_08450 | -
N6-(1,2-dicarboxyethyl)AMP AMP-lyase (fumarate-forming) | AMP + fumarate(2-) <=> N(6)-(1,2-dicarboxylatoethyl)-AMP(4-) | intracellular | 4.3.2.2 | C380_23210 | -
L-aspartate:L-glutamine amido-ligase (AMP-forming) | H2O + ATP + L-glutamine zwitterion + L-aspartate(1-) <=> H(+) + diphosphate(3-) + AMP + L-asparagine zwitterion + L-glutamate | intracellular | 6.3.5.4 | C380_07335 or C380_03010 or C380_12675 or C380_04140 or C380_04330 or C380_04335 | -
L-Asparagine amidohydrolase | NH4(+) + L-aspartate(1-) <=> L-asparagine zwitterion + H2O | intracellular | 3.5.1.1, 3.5.1.38, 3.5.5.4 | C380_12675 or C380_03010 or C380_07335 | -
L-aspartate:ammonia ligase (AMP-forming) | H(+) + diphosphate(3-) + AMP + L-asparagine zwitterion <=> NH4(+) + ATP + L-aspartate(1-) | intracellular | 6.3.1.1, 6.3.5.4 | C380_03010 or C380_07335 or C380_12675 | -
aspartate racemase | D-aspartate(1-) <=> L-aspartate(1-) | intracellular | 5.1.1.13 | C380_06915 or C380_22915 | -
L-Aspartic acid:oxygen oxidoreductase (deaminating) | H2O + dioxygen + L-aspartate(1-) <=> NH4(+) + hydrogen peroxide + oxaloacetate | intracellular | 1.4.3.15, 1.4.3.16, 1.4.3.2 | C380_18950 | -
L-glutamate:NAD+ oxidoreductase (deaminating) | H2O + NAD(+) + L-glutamate <=> H(+) + NADH(2-) + NH4(+) + 2-oxoglutarate | intracellular | 1.4.1.2, 1.4.1.3, 1.4.1.4 | C380_01030 or C380_07810 or C380_04140 or C380_04330 or C380_04335 or C380_07090 | -
L-Aspartate:2-oxoglutarate aminotransferase | oxaloacetate + L-glutamate <=> 2-oxoglutarate + L-aspartate(1-) | intracellular | 2.6.1.1 | C380_07090 | -
L-Alanine:2-oxoglutarate aminotransferase | pyruvate + L-glutamate <=> 2-oxoglutarate + L-alanine zwitterion | intracellular | 2.6.1.2 | C380_07540 | -
L-Glutamate:NADP+ oxidoreductase (transaminating) | H(+) + 2-oxoglutarate + L-glutamine zwitterion + NADPH <=> NADP(+) + 2 L-glutamate | intracellular | 1.4.1.13 | C380_04140 or C380_04330 or C380_04335 or C380_01030 or C380_07090 or C380_07810 or C380_07335 | -
L-glutamate:NAD+ oxidoreductase (transaminating) | H(+) + NADH(2-) + 2-oxoglutarate + L-glutamine zwitterion <=> NAD(+) + 2 L-glutamate | intracellular | 1.4.1.14 | C380_04140 or C380_04330 or C380_04335 or C380_01030 or C380_07090 or C380_07810 or C380_07335 | -
L-Glutamate:NADP+ oxidoreductase (deaminating) | H2O + NADP(+) + L-glutamate <=> H(+) + NH4(+) + 2-oxoglutarate + NADPH | intracellular | 1.4.1.13, 1.4.1.2, 1.4.1.3, 1.4.1.4 | C380_01030 or C380_07810 or C380_04140 or C380_04330 or C380_04335 or C380_07090 | -
L-Glutamate:ammonia ligase (ADP-forming) | H(+) + L-glutamine zwitterion + ADP + phosphate <=> NH4(+) + ATP + L-glutamate | intracellular | 6.3.1.2 | C380_08495 or C380_03010 or C380_11625 | -
L-Glutamine amidohydrolase | H2O + L-glutamine zwitterion <=> NH4(+) + L-glutamate | intracellular | 1.4.1.13, 1.4.7.1, 3.5.1.2, 3.5.1.38, 4.3.3.6, 6.3.5.4, 6.3.5.5 | C380_11625 or C380_03010 or C380_08495 | -
(S)-1-pyrroline-5-carboxylate:NAD+ oxidoreductase | 2 H2O + (S)-1-pyrroline-5-carboxylate + NAD(+) <=> H(+) + NADH(2-) + L-glutamate | intracellular | 1.5.1.-, 1.5.1.12 | C380_14315 | -
(S)-1-pyrroline-5-carboxylate:NADP+ oxidoreductase | 2 H2O + (S)-1-pyrroline-5-carboxylate + NADP(+) <=> H(+) + NADPH + L-glutamate | intracellular | 1.5.1.12 | C380_14315 | -
L-glutamine:D-fructose-6-phosphate isomerase (deaminating) | L-glutamine zwitterion + beta-D-fructofuranose 6-phosphate(2-) <=> 2-ammonio-2-deoxy-D-glucopyranose 6-phosphate(1-) + L-glutamate | intracellular | 2.6.1.16 | C380_20230 or C380_11165 | -
Succinate-semialdehyde:NAD+ oxidoreductase | 2 H(+) + NADH(2-) + succinate(2-) <=> 4-oxobutanoate + H2O + NAD(+) | intracellular | 1.2.1.16, 1.2.1.24 | C380_08110 or C380_10975 | -
L-Alanine:NAD+ oxidoreductase (deaminating) | H2O + L-alanine zwitterion + NAD(+) <=> H(+) + NADH(2-) + NH4(+) + pyruvate | intracellular | 1.4.1.1 | C380_07540 | -
L-Aspartate ammonia-lyase | NH4(+) + fumarate(2-) <=> L-aspartate(1-) | intracellular | 3.5.1.38, 4.3.1.1 | C380_03010 | -
L-Citrulline:L-aspartate ligase (AMP-forming) | H(+) + diphosphate(3-) + AMP + (N(omega)-L-arginino)succinate(1-) <=> L-citrulline zwitterion + ATP + L-aspartate(1-) | intracellular | 6.3.4.5 | C380_13800 | -
L-alanine:oxaloacetate aminotransferase | pyruvate + L-aspartate(1-) <=> L-alanine zwitterion + oxaloacetate | intracellular | 2.6.1.12 | C380_07540 | -
L-Alanine:glyoxylate aminotransferase | pyruvate + glycine <=> L-alanine zwitterion + glyoxylate | intracellular | 2.6.1.44 | C380_07540 | -
Succinate-semialdehyde:NADP+ oxidoreductase | 2 H(+) + succinate(2-) + NADPH <=> 4-oxobutanoate + H2O + NADP(+) | intracellular | 1.2.1.16, 1.2.1.79 | C380_08110 or C380_10975 | -
2-(Nomega-L-arginino)succinate arginine-lyase (fumarate-forming) | L-argininium(1+) + fumarate(2-) <=> (N(omega)-L-arginino)succinate(1-) | intracellular | 4.3.2.1 | C380_06960 or C380_10325 or C380_17125 | -